# De Novo Triacylglycerol Biosynthesis TG(20:2(11Z,14Z)/20:4(8Z,11Z,14Z,17Z)/22:2(13Z,16Z)) (SMP0034731, PW035633)

Organism: Homo sapiens
Category: Metabolic

## Description
A triglyceride (TG, triacylglycerol, TAG, or triacylglyceride) is an ester derived from glycerol and three fatty acids. Triglycerides are the main constituents of body fat in humans and other animals, as well as vegetable fat. They are also present in the blood to enable the bidirectional transference of adipose fat and blood glucose from the liver, and are a major component of human skin oils. (Wikipedia) De novo biosynthesis of triglycerides is also known as the phosphatidic acid pathway, and it is mainly associated with the liver and adipose tissue. All membrane-localized enzymes are coloured dark green in the image. First, dihydroxyacetone phosphate (or glycerone phosphate) from glycolysis is used by the cytosolic enzyme glycerol-3-phosphate dehydrogenase [NAD(+)] to synthesize sn-glycerol 3-phosphate. Second, the mitochondrial outer membrane enzyme glycerol-3-phosphate acyltransferase esterifies an acyl-group to the sn-1 position of sn-glycerol 3-phosphate to form 1-acyl-sn-glycerol 3-phosphate (lysophosphatidic acid or LPA). The next three steps are localized to the endoplasmic reticulum membrane. The enzyme 1-acyl-sn-glycerol-3-phosphate acyltransferase converts LPA into phosphatidic acid (1,2-diacyl-sn-glycerol 3-phosphate) by esterifying an acyl-group to the sn-2 position of the glycerol backbone. Next, magnesium-dependent phosphatidate phosphatase catalyzes the conversion of phosphatidic acid into diacylglycerol. Last, the enzyme diacylglycerol O-acyltransferase synthesizes triacylglycerol from diacylglycerol and a fatty acyl-CoA.

## Steps
1. NADH + Dihydroxyacetone phosphate + Hydrogen Ion => NAD + Glycerol 3-phosphate; catalyst: Glycerol-3-phosphate dehydrogenase [NAD(+)], cytoplasmic (GPD1)
2. Eicosadienoyl-CoA + Glycerol 3-phosphate => Coenzyme A + LPA(20:2(11Z,14Z)/0:0); catalyst: Glycerol-3-phosphate acyltransferase 1, mitochondrial (GPAM)
3. Eicosatetraenoyl-CoA + LPA(20:2(11Z,14Z)/0:0) => Coenzyme A + PA(20:2(11Z,14Z)/20:4(8Z,11Z,14Z,17Z)); catalyst: 1-acyl-sn-glycerol-3-phosphate acyltransferase alpha (AGPAT1)
4. Water + PA(20:2(11Z,14Z)/20:4(8Z,11Z,14Z,17Z)) => DG(20:2(11Z,14Z)/20:4(8Z,11Z,14Z,17Z)/0:0) + Phosphate; catalyst: Phosphatidate phosphatase LPIN1 (LPIN1)
5. DG(20:2(11Z,14Z)/20:4(8Z,11Z,14Z,17Z)/0:0) + Docosadienoyl-CoA => Coenzyme A + TG(20:2(11Z,14Z)/20:4(8Z,11Z,14Z,17Z)/22:2(13Z,16Z)); catalyst: Diacylglycerol O-acyltransferase 1 (DGAT1)

## Linked pathways
Glycolysis via Dihydroxyacetone phosphate

## Proteins
Glycerol-3-phosphate acyltransferase 1, mitochondrial (GPAM, Q9HCL2); Glycerol-3-phosphate dehydrogenase [NAD(+)], cytoplasmic (GPD1, P21695); 1-acyl-sn-glycerol-3-phosphate acyltransferase alpha (AGPAT1, Q99943); Diacylglycerol O-acyltransferase 1 (DGAT1, O75907); Phosphatidate phosphatase LPIN1 (LPIN1, Q14693)

## Metabolites
Coenzyme A; DG(20:2(11Z,14Z)/20:4(8Z,11Z,14Z,17Z)/0:0); Dihydroxyacetone phosphate; Docosadienoyl-CoA; Eicosadienoyl-CoA; Eicosatetraenoyl-CoA; Glycerol 3-phosphate; Hydrogen Ion; LPA(20:2(11Z,14Z)/0:0); NAD; NADH; PA(20:2(11Z,14Z)/20:4(8Z,11Z,14Z,17Z)); Phosphate; TG(20:2(11Z,14Z)/20:4(8Z,11Z,14Z,17Z)/22:2(13Z,16Z)); Water

## References
PMID 18238778, PMID 21873652, PMID 16214399, PMID 8944226, PMID 24549054, PMID 7772607, PMID 14702039, PMID 17974005